Path2Models BMID000000141835: Glyoxylate and dicarboxylate metabolism
Organism: Gallibacterium anatis (strain UMN179)
25 reactions and 30 genes.
The model assigns no subsystems; reactions are grouped by the KEGG pathway of their KEGG reaction, so a group may be only a fragment of its pathway. Arrows are two-way because the pipeline did not curate directions.

1. isocitrate hydro-lyase (cis-aconitate-forming) (MNXR30609_i), EC 4.2.1.3
   H2O + cis-aconitate(3-) <-> isocitrate(3-)  (intracellular)
   Genes: UMN179_00522 or UMN179_01929

2. citrate hydro-lyase (cis-aconitate-forming) (MNXR443_i), EC 4.2.1.3, 4.2.1.4
   H2O + cis-aconitate(3-) <-> citrate  (intracellular)
   Genes: UMN179_00522 or UMN179_01929 or MetaCyc_GHKG_535_MONOMER or MetaCyc_GHKG_1982_MONOMER

3. acetyl-CoA:oxaloacetate C-acetyltransferase (thioester-hydrolysing) (MNXR1298_i), EC 2.3.3.1, 2.3.3.3, 4.1.3.7
   H2O + acetyl-CoA(4-) + oxaloacetate <-> H(+) + CoA + citrate  (intracellular)
   Genes: UMN179_00397 or MetaCyc_GHKG_401_MONOMER

4. L-Glutamate:ammonia ligase (ADP-forming) (MNXR32767_i), EC 6.3.1.2
   H(+) + L-glutamine zwitterion + ADP + phosphate <-> NH4(+) + ATP + L-glutamate  (intracellular)
   Genes: UMN179_01798 or MetaCyc_GHKG_1851_MONOMER

5. L-glutamate:ferredoxin oxidoreductase (transaminating) (MNXR35431_i), EC 1.4.7.1
   2 H(+) + 2 reduced ferredoxin + 2-oxoglutarate + L-glutamine zwitterion <-> 2 oxidized ferredoxin + 2 L-glutamate  (intracellular)
   Genes: MetaCyc_GHKG_541_MONOMER

6. glycine synthase (MNXR2758_i), EC 1.4.4.2, 1.8.1.4, 2.1.2.10
   glycine + (6S)-5,6,7,8-tetrahydrofolate + NAD(+) <-> NADH(2-) + CO(2) + NH4(+) + (6R)-5,10-methylenetetrahydrofolate  (intracellular)
   Genes: MetaCyc_GHKG_2240_MONOMER

7. Formate:NAD+ oxidoreductase (MNXR2200_i), EC 1.2.1.2
   formate + NAD(+) <-> NADH(2-) + CO(2)  (intracellular)
   Genes: UMN179_01832 or UMN179_01833 or UMN179_01834 or UMN179_01835

8. (S)-malate:NAD+ oxidoreductase (MNXR3464_i), EC 1.1.1.299, 1.1.1.37, 1.1.1.38
   H(+) + NADH(2-) + oxaloacetate <-> NAD(+) + (S)-malate  (intracellular)
   Genes: UMN179_00272

9. acetyl-CoA:glyoxylate C-acetyltransferase (thioester-hydrolysing, carboxymethyl-forming) (MNXR3388_i), EC 2.3.3.9, 4.1.3.2
   H2O + acetyl-CoA(4-) + glyoxylate <-> H(+) + CoA + (S)-malate  (intracellular)

10. D-Glycerate:NAD+ 2-oxidoreductase (MNXR2769_i), EC 1.1.1.26, 1.1.1.29, 1.1.1.79, 1.1.1.81
   H(+) + NADH(2-) + 3-hydroxypyruvate <-> D-glycerate + NAD(+)  (intracellular)
   Genes: UMN179_02222 or MetaCyc_GHKG_2277_MONOMER

11. ATP:(R)-glycerate 3-phosphotransferase (MNXR2756_i), EC 2.7.1.31
   H(+) + 3-phospho-D-glycerate + ADP <-> D-glycerate + ATP  (intracellular)
   Genes: UMN179_01945 or MetaCyc_GHKG_1998_MONOMER

12. D-Glycerate:NADP+ 2-oxidoreductase (MNXR3016_i), EC 1.1.1.79, 1.1.1.81, 1.1.1.92
   H(+) + 3-hydroxypyruvate + NADPH <-> D-glycerate + NADP(+)  (intracellular)
   Genes: UMN179_02222

13. (R)-Glycerate:NAD+ oxidoreductase (MNXR5147_i), EC 1.1.1.-, 1.1.1.60
   H(+) + NADH(2-) + 2-hydroxy-3-oxopropanoate <-> D-glycerate + NAD(+)  (intracellular)
   Genes: MetaCyc_GHKG_647_MONOMER

14. (R)-Glycerate:NADP+ oxidoreductase (MNXR6034_i), EC 1.1.1.60
   H(+) + 2-hydroxy-3-oxopropanoate + NADPH <-> D-glycerate + NADP(+)  (intracellular)
   Genes: MetaCyc_GHKG_647_MONOMER

15. glycolate:NADP+ oxidoreductase (MNXR2760_i), EC 1.1.1.26, 1.1.1.79
   H(+) + NADPH + glyoxylate <-> glycolate + NADP(+)  (intracellular)
   Genes: UMN179_02222 or MetaCyc_GHKG_1747_MONOMER

16. 2-Phosphoglycolate phosphohydrolase (MNXR4193_i), EC 3.1.3.18
   H2O + 2-phosphonatoglycolate(3-) <-> glycolate + phosphate  (intracellular)
   Genes: UMN179_01675 or MetaCyc_GHKG_1729_MONOMER

17. Glycolate:NAD+ oxidoreductase (MNXR2759_i), EC 1.1.1.26, 1.1.1.29, 1.1.1.79
   H(+) + NADH(2-) + glyoxylate <-> glycolate + NAD(+)  (intracellular)
   Genes: UMN179_02222 or MetaCyc_GHKG_1747_MONOMER

18. Glycolate:oxygen 2-oxidoreductase (MNXR2764_i), EC 1.1.3.-, 1.1.3.15
   hydrogen peroxide + glyoxylate <-> glycolate + dioxygen  (intracellular)
   Genes: UMN179_02222

19. glycolate:acceptor 2-oxidoreductase (MNXR56637_i), EC 1.1.99.14
   AH2 + glyoxylate <-> glycolate + an oxidized electron acceptor  (intracellular)
   Genes: UMN179_02222 or MetaCyc_GHKG_571_MONOMER

20. hydrogen-peroxide:hydrogen-peroxide oxidoreductase (MNXR1045_i), EC 1.11.1.21, 1.11.1.6
   2 H2O + dioxygen <-> 2 hydrogen peroxide  (intracellular)
   Genes: UMN179_00526 or MetaCyc_GHKG_539_MONOMER

21. 5,10-Methylenetetrahydrofolate:glycine hydroxymethyltransferase (MNXR2619_i), EC 2.1.2.1
   (6R)-5,10-methylenetetrahydrofolate + H2O + glycine <-> L-serine + (6S)-5,6,7,8-tetrahydrofolate  (intracellular)
   Genes: UMN179_00690 or MetaCyc_GHKG_711_MONOMER

22. L-Serine:glyoxylate aminotransferase (MNXR5465_i), EC 2.6.1.45
   L-serine + glyoxylate <-> glycine + 3-hydroxypyruvate  (intracellular)
   Genes: UMN179_00690

23. hydroxypyruvate aldose-ketose-isomerase (MNXR3014_i), EC 5.3.1.22
   3-hydroxypyruvate <-> 2-hydroxy-3-oxopropanoate  (intracellular)
   Genes: UMN179_00625

24. 10-Formyltetrahydrofolate amidohydrolase (MNXR2317_i), EC 3.5.1.10
   H2O + 10-formyltetrahydrofolate(2-) <-> H(+) + formate + (6S)-5,6,7,8-tetrahydrofolate  (intracellular)

25. 4-hydroxy-2-oxoglutarate glyoxylate-lyase (pyruvate-forming) (MNXR1487_i), EC 4.1.1.3, 4.1.2.14, 4.1.3.16
   pyruvate + glyoxylate <-> 4-hydroxy-2-oxoglutarate(2-)  (intracellular)
   Genes: UMN179_01115

Genes: UMN179_00522, UMN179_01929, MetaCyc_GHKG_535_MONOMER, MetaCyc_GHKG_1982_MONOMER, UMN179_00397, MetaCyc_GHKG_401_MONOMER, UMN179_00272, UMN179_01798, MetaCyc_GHKG_1851_MONOMER, UMN179_01945, MetaCyc_GHKG_1998_MONOMER, UMN179_02222, MetaCyc_GHKG_2277_MONOMER, UMN179_00690, MetaCyc_GHKG_711_MONOMER, UMN179_00625, UMN179_01115, UMN179_01832, UMN179_01833, UMN179_01834, UMN179_01835, UMN179_01675, MetaCyc_GHKG_1729_MONOMER, MetaCyc_GHKG_1747_MONOMER, UMN179_00526, MetaCyc_GHKG_539_MONOMER, MetaCyc_GHKG_571_MONOMER, MetaCyc_GHKG_2240_MONOMER, MetaCyc_GHKG_647_MONOMER, MetaCyc_GHKG_541_MONOMER